One subsystem of Path2Models BMID000000142763, a genome-scale metabolic model of Thermoplasmatales archaeon BRNA1: 8 reactions and 5 genes.
The model assigns no subsystems; reactions are grouped by the KEGG pathway of their KEGG reaction, so a group may be only a fragment of its pathway. Arrows are two-way because the pipeline did not curate directions.

- beta-D-fructofuranose 6-phosphate(2-) <-> alpha-D-glucose 6-phosphate(2-) in the intracellular. alpha-D-Glucose 6-phosphate ketol-isomerase (EC 5.3.1.9), encoded by TALC_00585. KEGG R02740.
- alpha-D-glucose 6-phosphate(2-) <-> alpha-D-glucose 1-phosphate(2-) in the intracellular. alpha-D-Glucose 1-phosphate 1,6-phosphomutase (EC 5.4.2.10, 5.4.2.2, 5.4.2.5, 5.4.2.6, 5.4.2.8), encoded by TALC_00241. KEGG R00959.
- H(+) + diphosphate(3-) + CDP-D-glucose(2-) <-> H(+) + CTP(3-) + alpha-D-glucose 1-phosphate(2-) in the intracellular. CTP:alpha-D-glucose-1-phosphate cytidylyltransferase (EC 2.7.7.33), encoded by TALC_00107. KEGG R00956.
- beta-D-fructofuranose 6-phosphate(2-) <-> D-mannopyranose 6-phosphate(2-) in the intracellular. D-mannose-6-phosphate aldose-ketose-isomerase (EC 5.3.1.8), encoded by TALC_00585. KEGG R00772, R01819.
- alpha-D-mannose 1-phosphate(2-) <-> D-mannopyranose 6-phosphate(2-) in the intracellular. D-mannose 6-phosphate 1,6-phosphomutase (EC 5.4.2.8), encoded by TALC_00241. KEGG R01818.
- H(+) + CDP-4-dehydro-6-deoxy-D-glucose(2-) + NADPH <-> CDP-4-dehydro-3,6-dideoxy-D-glucose(2-) + H2O + NADP(+) in the intracellular. CDP-4-dehydro-3,6-dideoxy-D-glucose:NADP+ 3-oxydoreductase (EC 1.17.1.1), encoded by TALC_00096. KEGG R03392.
- H(+) + NADH(2-) + CDP-4-dehydro-6-deoxy-D-glucose(2-) <-> CDP-4-dehydro-3,6-dideoxy-D-glucose(2-) + H2O + NAD(+) in the intracellular. CDP-4-dehydro-3,6-dideoxy-D-glucose:NAD+ 3-oxydoreductase (EC 1.17.1.1), encoded by TALC_00096. KEGG R03391.
- H2O + UDP-D-glucose(2-) + 2 NAD(+) <-> 3 H(+) + 2 NADH(2-) + UDP-alpha-D-glucuronate(3-) in the intracellular. UDP-glucose:NAD+ 6-oxidoreductase (EC 1.1.1.22), encoded by TALC_00095. KEGG R00286.

Genes: TALC_00585, TALC_00241, TALC_00095, TALC_00107, TALC_00096

Subsystem: Amino sugar and nucleotide sugar metabolism